AGORA2 Clostridium sp ATCC 29733: Pentose phosphate pathway
Organism: Clostridium sp ATCC 29733
13 reactions and 14 genes.

reaction | equation | compartment | EC | gene rule | PMID
DRBK: Deoxyribokinase | ATP + 2-deoxy-D-ribose → 2-deoxy-D-ribose 5-phosphate(2-) + ADP + proton | cytosol | 2.7.1.15 | HMPREF0262_RS12090 or HMPREF0262_RS10035 | -
DRPAr: 2-Deoxy-D-ribose-5-phosphate acetaldehyde-lyase | 2-deoxy-D-ribose 5-phosphate(2-) ⇌ Acetaldehyde + Glyceraldehyde 3-phosphate | cytosol | 4.1.2.4 | HMPREF0262_RS11190 | -
TKT1: Transketolase | alpha-D-Ribose 5-phosphate + D-xylulose 5-phosphate(2-) ⇌ Glyceraldehyde 3-phosphate + Sedoheptulose 7-phosphate | cytosol | 2.2.1.1 | HMPREF0262_RS05740 or HMPREF0262_RS05745 | -
TKT2: Transketolase | D-Erythrose 4-phosphate + D-xylulose 5-phosphate(2-) ⇌ D-Fructose 6-phosphate + Glyceraldehyde 3-phosphate | cytosol | 2.2.1.1 | HMPREF0262_RS05740 or HMPREF0262_RS05745 | -
PFK_3: ATPSedoheptulose 7-phosphate 1-phosphotransferase | ATP + Sedoheptulose 7-phosphate → ADP + proton + Sedoheptulose 1,7-bisphosphate | cytosol | 2.7.1.11 | HMPREF0262_RS04970 or HMPREF0262_RS06030 | -
FBA3: Sedoheptulose 1,7-bisphosphate D-glyceraldehyde-3-phosphate-lyase | Sedoheptulose 1,7-bisphosphate ⇌ Dihydroxyacetone phosphate + D-Erythrose 4-phosphate | cytosol | 4.1.2.13 | HMPREF0262_RS07300 | -
r0570: 2-Deoxy-D-Ribose 1-Phosphate 1, 5-Phosphomutase Ec:5.4.2.7 | 2-Deoxy-D-ribose 1-phosphate ⇌ 2-deoxy-D-ribose 5-phosphate(2-) | cytosol | 5.4.2.7 | HMPREF0262_RS04260 | -
PPM: Phosphopentomutase | alpha-D-Ribose 1-phosphate ⇌ alpha-D-Ribose 5-phosphate | cytosol | 5.4.2.-, 5.4.2.2, 5.4.2.7 | HMPREF0262_RS04260 | -
PRPPS: Phosphoribosylpyrophosphate Synthetase | ATP + alpha-D-Ribose 5-phosphate ⇌ AMP + proton + 5-Phospho-alpha-D-ribose 1-diphosphate | cytosol | 2.7.6.1 | HMPREF0262_RS02545 | -
RPI: Ribose-5-Phosphate Isomerase | alpha-D-Ribose 5-phosphate ⇌ D-ribulose 5-phosphate(2-) | cytosol | 5.3.1.6 | HMPREF0262_RS06130 | -
RPE: Ribulose 5-Phosphate 3-Epimerase | D-ribulose 5-phosphate(2-) ⇌ D-xylulose 5-phosphate(2-) | cytosol | 5.1.3.1 | HMPREF0262_RS12025 or HMPREF0262_RS04750 | -
RBK: Ribokinase | ATP + D-ribose → ADP + proton + alpha-D-Ribose 5-phosphate | cytosol | 2.7.1.15 | HMPREF0262_RS12090 or HMPREF0262_RS10035 | -
XYLK: Xylulokinase | ATP + D-xylulose → ADP + proton + D-xylulose 5-phosphate(2-) | cytosol | 2.7.1.17 | HMPREF0262_RS04710 | -

Genes: HMPREF0262_RS12090, HMPREF0262_RS10035, HMPREF0262_RS11190, HMPREF0262_RS07300, HMPREF0262_RS04970, HMPREF0262_RS06030, HMPREF0262_RS04260, HMPREF0262_RS02545, HMPREF0262_RS12025, HMPREF0262_RS04750, HMPREF0262_RS06130, HMPREF0262_RS05740, HMPREF0262_RS05745, HMPREF0262_RS04710